Cardiolipin Biosynthesis CL(14:1(9Z)/14:1(9Z)/18:0/22:1(13Z)) (SMP0097042, PW098065)

Organism: Drosophila melanogaster
Category: Metabolic

Summary
Cardiolipin (CL) is an important component of the inner mitochondrial membrane where it constitutes about 20% of the total lipid composition. It is essential for the optimal function of numerous enzymes that are involved in mitochondrial energy metabolism (Wikipedia). Cardiolipin biosynthesis occurs mainly in the mitochondria, but there also exists an alternative synthesis route for CDP-diacylglycerol that takes place in the endoplasmic reticulum. This second route may supplement this pathway. All membrane-localized enzymes are coloured dark green in the image. First, dihydroxyacetone phosphate (or glycerone phosphate) from glycolysis is used by the cytosolic enzyme glycerol-3-phosphate dehydrogenase [NAD(+)] to synthesize sn-glycerol 3-phosphate. Second, the mitochondrial outer membrane enzyme glycerol-3-phosphate acyltransferase esterifies an acyl-group to the sn-1 position of sn-glycerol 3-phosphate to form 1-acyl-sn-glycerol 3-phosphate (lysophosphatidic acid or LPA). Third, the enzyme 1-acyl-sn-glycerol-3-phosphate acyltransferase converts LPA into phosphatidic acid (PA or 1,2-diacyl-sn-glycerol 3-phosphate) by esterifying an acyl-group to the sn-2 position of the glycerol backbone. PA is then transferred to the inner mitochondrial membrane to continue cardiolipin synthesis. Fourth, magnesium-dependent phosphatidate cytidylyltransferase catalyzes the conversion of PA into CDP-diacylglycerol. Fifth, CDP-diacylglycerol--glycerol-3-phosphate 3-phosphatidyltransferase synthesizes phosphatidylglycerophosphate (PGP). Sixth, phosphatidylglycerophosphatase and protein-tyrosine phosphatase dephosphorylates PGP to form phosphatidylglycerol (PG). Last, cardiolipin synthase catalyzes the synthesis of cardiolipin by transferring a phosphatidyl group from a second CDP-diacylglycerol to PG. It requires a divalent metal cation cofactor.

Steps
1. NADH + Dihydroxyacetone phosphate + Hydrogen Ion => NAD + Glycerol 3-phosphate; catalysed by Glycerol-3-phosphate dehydrogenase [NAD(+)], cytoplasmic (Gpdh)
2. Myristoleoyl-CoA + Glycerol 3-phosphate => Coenzyme A + LPA(14:1(9Z)/0:0); catalysed by BcDNA.GH07066 (mino)
3. Myristoleoyl-CoA + LPA(14:1(9Z)/0:0) => Coenzyme A + PA(14:1(9Z)/14:1(9Z)); catalysed by 1-acyl-sn-glycerol-3-phosphate acyltransferase (Agpat1)
4. Transport: PA(14:1(9Z)/14:1(9Z)) [Mitochondrial Outer Membrane] => PA(14:1(9Z)/14:1(9Z)) [Mitochondrial Inner Membrane]
5. Cytidine triphosphate + PA(14:1(9Z)/14:1(9Z)) => CDP-DG(14:1(9Z)/14:1(9Z)) + Pyrophosphate; catalysed by Phosphatidate cytidylyltransferase (CdsA-RA); EC 2.7.7.41
6. CDP-DG(14:1(9Z)/14:1(9Z)) + Glycerol 3-phosphate => Cytidine monophosphate + PGP(14:1(9Z)/14:1(9Z)); catalysed by CDP-diacylglycerol--glycerol-3-phosphate 3-phosphatidyltransferase (PL D); EC 2.7.8.5
7. Water + PGP(14:1(9Z)/14:1(9Z)) => PG(14:1(9Z)/14:1(9Z)) + Phosphate; catalysed by Phosphatidylglycerophosphatase and protein-tyrosine phosphatase 1 (PTPMT1)
8. CDP-DG(18:0/22:1(13Z)) + PG(14:1(9Z)/14:1(9Z)) => Cytidine monophosphate + CL(14:1(9Z)/14:1(9Z)/18:0/22:1(13Z)); catalysed by Probable cardiolipin synthase (CMP-forming) (CLS)

Linked pathways
Glycolysis via Dihydroxyacetone phosphate

Proteins
Phosphatidate cytidylyltransferase (CdsA-RA, B6IDT4); BcDNA.GH07066 (mino, Q9Y137); 1-acyl-sn-glycerol-3-phosphate acyltransferase (Agpat1, Q9VYJ4); Glycerol-3-phosphate dehydrogenase [NAD(+)], cytoplasmic (Gpdh, Q9VML0); CDP-diacylglycerol--glycerol-3-phosphate 3-phosphatidyltransferase (PL D, Q9VE36); Phosphatidylglycerophosphatase and protein-tyrosine phosphatase 1 (PTPMT1, Q9VCI6); Probable cardiolipin synthase (CMP-forming) (CLS, Q9VBN4)

Metabolites
CDP-DG(14:1(9Z)/14:1(9Z)); CDP-DG(18:0/22:1(13Z)); CL(14:1(9Z)/14:1(9Z)/18:0/22:1(13Z)); Coenzyme A; Cytidine monophosphate; Cytidine triphosphate; Dihydroxyacetone phosphate; Glycerol 3-phosphate; Hydrogen Ion; LPA(14:1(9Z)/0:0); Myristoleoyl-CoA; NAD; NADH; PA(14:1(9Z)/14:1(9Z)); PG(14:1(9Z)/14:1(9Z)); PGP(14:1(9Z)/14:1(9Z)); Phosphate; Pyrophosphate; Water

References
PMID 21676256, PMID 22409430